Cardiolipin Biosynthesis CL(14:0/a-15:0/18:2(9Z,11Z)/i-21:0) (SMP0299647)

Organism: Mus musculus
Category: Metabolite Pathway / Metabolic

Summary
Cardiolipin (CL) is an important component of the inner mitochondrial membrane where it constitutes about 20% of the total lipid composition. It is essential for the optimal function of numerous enzymes that are involved in mitochondrial energy metabolism (Wikipedia). Cardiolipin biosynthesis occurs mainly in the mitochondria, but there also exists an alternative synthesis route for CDP-diacylglycerol that takes place in the endoplasmic reticulum. This second route may supplement this pathway. All membrane-localized enzymes are coloured dark green in the image. First, dihydroxyacetone phosphate (or glycerone phosphate) from glycolysis is used by the cytosolic enzyme glycerol-3-phosphate dehydrogenase [NAD(+)] to synthesize sn-glycerol 3-phosphate. Second, the mitochondrial outer membrane enzyme glycerol-3-phosphate acyltransferase esterifies an acyl-group to the sn-1 position of sn-glycerol 3-phosphate to form 1-acyl-sn-glycerol 3-phosphate (lysophosphatidic acid or LPA). Third, the enzyme 1-acyl-sn-glycerol-3-phosphate acyltransferase converts LPA into phosphatidic acid (PA or 1,2-diacyl-sn-glycerol 3-phosphate) by esterifying an acyl-group to the sn-2 position of the glycerol backbone. PA is then transferred to the inner mitochondrial membrane to continue cardiolipin synthesis. Fourth, magnesium-dependent phosphatidate cytidylyltransferase catalyzes the conversion of PA into CDP-diacylglycerol. Fifth, CDP-diacylglycerol--glycerol-3-phosphate 3-phosphatidyltransferase synthesizes phosphatidylglycerophosphate (PGP). Sixth, phosphatidylglycerophosphatase and protein-tyrosine phosphatase dephosphorylates PGP to form phosphatidylglycerol (PG). Last, cardiolipin synthase catalyzes the synthesis of cardiolipin by transferring a phosphatidyl group from a second CDP-diacylglycerol to PG. It requires a divalent metal cation cofactor.

Proteins
Glycerol-3-phosphate dehydrogenase [NAD(+)], cytoplasmic (Gpd1, P13707); Glycerol-3-phosphate dehydrogenase [NAD(+)], cytoplasmic (Gpd1, Q5DTS5); 1-Acyl-sn-glycerol-3-phosphate acyltransferase epsilon (Agpat5, Q9D1E8); 1-acyl-sn-glycerol-3-phosphate acyltransferase epsilon (Agpat5, Q8CGN6); Phosphatidate cytidylyltransferase 2 (Cds2, Q99L43); Phosphatidate cytidylyltransferase 2 (Cds2, Q6NSU1); CDP-diacylglycerol--glycerol-3-phosphate 3-phosphatidyltransferase, mitochondrial (Pgs1, Q8BHF7); CDP-diacylglycerol--glycerol-3-phosphate 3-phosphatidyltransferase, mitochondrial (Pgs1, Q8R4R7); Phosphatidylglycerophosphatase and protein-tyrosine phosphatase 1 (Ptpmt1, Q66GT5); Phosphatidylglycerophosphatase and protein-tyrosine phosphatase 1 (Ptpmt1, Q9D622); Glycerol-3-phosphate acyltransferase; Cardiolipin synthase

Genes in the diagram
Gpam, Crls1

Metabolites
CDP-DG(14:0/18:1(9Z)); Coenzyme A; Cytidine monophosphate; Cytidine triphosphate; Dihydroxyacetone phosphate; Glycerol 3-phosphate; Hydrogen Ion; LysoPA(14:0/0:0); NAD; NADH; Oleoyl-CoA; PA(14:0/18:1(9Z)); PG(16:0/16:0); PGP(14:0/18:1(9Z)); Phosphate; Pyrophosphate; Tetradecanoyl-CoA ; Water

Reactions among these elements
1. Dihydroxyacetone phosphate + NADH => Glycerol 3-phosphate + NAD; catalysed by Glycerol-3-phosphate dehydrogenase [NAD(+)], cytoplasmic (Gpd1)
2. CDP-DG(14:0/18:1(9Z)) + Glycerol 3-phosphate => PGP(14:0/18:1(9Z)) + Cytidine monophosphate; catalysed by CDP-diacylglycerol--glycerol-3-phosphate 3-phosphatidyltransferase, mitochondrial
3. Tetradecanoyl-CoA  + Glycerol 3-phosphate => Coenzyme A + LysoPA(14:0/0:0); catalysed by Glycerol-3-phosphate acyltransferase (Gpam), glycerol-3-phosphate acyltransferase
4. LysoPA(14:0/0:0) + Oleoyl-CoA => Coenzyme A + PA(14:0/18:1(9Z)); catalysed by 1-Acyl-sn-glycerol-3-phosphate acyltransferase epsilon

References
PMID 3027100, PMID 3755721, PMID 3015943, PMID 1721057, PMID 16682971, PMID 16141072